Fatty acid metabolism - Bacteroides faecis
KEGG pathway bfe01212
Organism: Bacteroides faecis (Prokaryotes > Bacteria > Bacteroidota > Bacteroides)
Projected from a reference pathway through KEGG orthologs, so not all of it need apply to this organism.
Only part of this genome's gene assignments is listed here.
Class: Pathway map

Fatty acid biosynthesis, elongation (module M00083, complete in this genome):
(1) Acetyl-[acyl-carrier protein] + Malonyl-[acyl-carrier protein] => Acetoacetyl-[acp]. Acetyl-[acyl-carrier protein] + Malonyl-[acyl-carrier protein] <=> Acetoacetyl-[acp] + CO2 + Acyl-carrier protein (R04355, EC 2.3.1.179). Catalysed by 3-oxoacyl-[acyl-carrier-protein] synthase II: fabF (K6V30_05415).
(2) Acetoacetyl-[acp] => (3R)-3-Hydroxybutanoyl-[acyl-carrier protein]. (3R)-3-Hydroxybutanoyl-[acyl-carrier protein] + NADP+ <=> Acetoacetyl-[acp] + NADPH + H+ (R04533, EC 1.1.1.100). Catalysed by 3-oxoacyl-[acyl-carrier protein] reductase: fabG (K6V30_07350).
(3) (3R)-3-Hydroxybutanoyl-[acyl-carrier protein] => But-2-enoyl-[acyl-carrier protein]. (3R)-3-Hydroxybutanoyl-[acyl-carrier protein] <=> But-2-enoyl-[acyl-carrier protein] + H2O (R04428, EC 4.2.1.59). Catalysed by UDP-3-O-[3-hydroxymyristoyl] N-acetylglucosamine deacetylase / 3-hydroxyacyl-[acyl-carrier-protein] dehydratase: K6V30_09595.
(4) But-2-enoyl-[acyl-carrier protein] => Butyryl-[acp]. Butyryl-[acp] + NAD+ <=> But-2-enoyl-[acyl-carrier protein] + NADH + H+ (R04429, EC 1.3.1.9). Catalysed by enoyl-[acyl-carrier protein] reductase I: K6V30_09500; enoyl-[acyl-carrier protein] reductase II: K6V30_21295. Alternatively: Butyryl-[acp] + NADP+ <=> But-2-enoyl-[acyl-carrier protein] + NADPH + H+ (R04430, EC 1.3.1.10). Catalysed by enoyl-[acyl-carrier protein] reductase I: K6V30_09500.
(5) Butyryl-[acp] + Malonyl-[acyl-carrier protein] => 3-Oxohexanoyl-[acp]. Butyryl-[acp] + Malonyl-[acyl-carrier protein] <=> 3-Oxohexanoyl-[acp] + CO2 + Acyl-carrier protein (R04952, EC 2.3.1.179). Catalysed by 3-oxoacyl-[acyl-carrier-protein] synthase II: fabF.
(6) 3-Oxohexanoyl-[acp] => (3R)-3-Hydroxyhexanoyl-[acyl-carrier protein]. (3R)-3-Hydroxyhexanoyl-[acyl-carrier protein] + NADP+ <=> 3-Oxohexanoyl-[acp] + NADPH + H+ (R04953, EC 1.1.1.100). Catalysed by 3-oxoacyl-[acyl-carrier protein] reductase: fabG.
(7) (3R)-3-Hydroxyhexanoyl-[acyl-carrier protein] => trans-Hex-2-enoyl-[acp]. (3R)-3-Hydroxyhexanoyl-[acyl-carrier protein] <=> trans-Hex-2-enoyl-[acp] + H2O (R04954, EC 4.2.1.59). Catalysed by UDP-3-O-[3-hydroxymyristoyl] N-acetylglucosamine deacetylase / 3-hydroxyacyl-[acyl-carrier-protein] dehydratase: K6V30_09595.
(8) trans-Hex-2-enoyl-[acp] => Hexanoyl-[acp]. Hexanoyl-[acp] + NAD+ <=> trans-Hex-2-enoyl-[acp] + NADH + H+ (R04955, EC 1.3.1.9). Catalysed by enoyl-[acyl-carrier protein] reductase I: K6V30_09500; enoyl-[acyl-carrier protein] reductase II: K6V30_21295. Alternatively: Hexanoyl-[acp] + NADP+ <=> trans-Hex-2-enoyl-[acp] + NADPH + H+ (R04956, EC 1.3.1.10). Catalysed by enoyl-[acyl-carrier protein] reductase I: K6V30_09500.
(9) Hexanoyl-[acp] + Malonyl-[acyl-carrier protein] => 3-Oxooctanoyl-[acp]. Hexanoyl-[acp] + Malonyl-[acyl-carrier protein] <=> 3-Oxooctanoyl-[acp] + CO2 + Acyl-carrier protein (R04957, EC 2.3.1.179). Catalysed by 3-oxoacyl-[acyl-carrier-protein] synthase II: fabF.
(10) 3-Oxooctanoyl-[acp] => (3R)-3-Hydroxyoctanoyl-[acyl-carrier protein]. (3R)-3-Hydroxyoctanoyl-[acyl-carrier protein] + NADP+ <=> 3-Oxooctanoyl-[acp] + NADPH + H+ (R04536, EC 1.1.1.100). Catalysed by 3-oxoacyl-[acyl-carrier protein] reductase: fabG.
(11) (3R)-3-Hydroxyoctanoyl-[acyl-carrier protein] => trans-Oct-2-enoyl-[acp]. (3R)-3-Hydroxyoctanoyl-[acyl-carrier protein] <=> trans-Oct-2-enoyl-[acp] + H2O (R04537, EC 4.2.1.59). Catalysed by UDP-3-O-[3-hydroxymyristoyl] N-acetylglucosamine deacetylase / 3-hydroxyacyl-[acyl-carrier-protein] dehydratase: K6V30_09595.
(12) trans-Oct-2-enoyl-[acp] => Octanoyl-[acp]. Octanoyl-[acp] + NAD+ <=> trans-Oct-2-enoyl-[acp] + NADH + H+ (R04958, EC 1.3.1.9). Catalysed by enoyl-[acyl-carrier protein] reductase I: K6V30_09500; enoyl-[acyl-carrier protein] reductase II: K6V30_21295. Alternatively: Octanoyl-[acp] + NADP+ <=> trans-Oct-2-enoyl-[acp] + NADPH + H+ (R04959, EC 1.3.1.10). Catalysed by enoyl-[acyl-carrier protein] reductase I: K6V30_09500.
(13) Octanoyl-[acp] + Malonyl-[acyl-carrier protein] => 3-Oxodecanoyl-[acp]. Octanoyl-[acp] + Malonyl-[acyl-carrier protein] <=> 3-Oxodecanoyl-[acp] + CO2 + Acyl-carrier protein (R04960, EC 2.3.1.179). Catalysed by 3-oxoacyl-[acyl-carrier-protein] synthase II: fabF.
(14) 3-Oxodecanoyl-[acp] => (3R)-3-Hydroxydecanoyl-[acyl-carrier protein]. (3R)-3-Hydroxydecanoyl-[acyl-carrier protein] + NADP+ <=> 3-Oxodecanoyl-[acp] + NADPH (R04534, EC 1.1.1.100). Catalysed by 3-oxoacyl-[acyl-carrier protein] reductase: fabG.
(15) (3R)-3-Hydroxydecanoyl-[acyl-carrier protein] => trans-Dec-2-enoyl-[acp]. (3R)-3-Hydroxydecanoyl-[acyl-carrier protein] <=> trans-Dec-2-enoyl-[acp] + H2O (R04535, EC 4.2.1.59). Catalysed by UDP-3-O-[3-hydroxymyristoyl] N-acetylglucosamine deacetylase / 3-hydroxyacyl-[acyl-carrier-protein] dehydratase: K6V30_09595.
(16) trans-Dec-2-enoyl-[acp] => Decanoyl-[acp]. Decanoyl-[acp] + NAD+ <=> trans-Dec-2-enoyl-[acp] + NADH + H+ (R04961, EC 1.3.1.9). Catalysed by enoyl-[acyl-carrier protein] reductase I: K6V30_09500; enoyl-[acyl-carrier protein] reductase II: K6V30_21295. Alternatively: Decanoyl-[acp] + NADP+ <=> trans-Dec-2-enoyl-[acp] + NADPH + H+ (R04962, EC 1.3.1.10). Catalysed by enoyl-[acyl-carrier protein] reductase I: K6V30_09500.
(17) Decanoyl-[acp] + Malonyl-[acyl-carrier protein] => 3-Oxododecanoyl-[acp]. Decanoyl-[acp] + Malonyl-[acyl-carrier protein] <=> 3-Oxododecanoyl-[acp] + CO2 + Acyl-carrier protein (R04963, EC 2.3.1.179). Catalysed by 3-oxoacyl-[acyl-carrier-protein] synthase II: fabF.
(18) 3-Oxododecanoyl-[acp] => (3R)-3-Hydroxydodecanoyl-[acyl-carrier protein]. (3R)-3-Hydroxydodecanoyl-[acyl-carrier protein] + NADP+ <=> 3-Oxododecanoyl-[acp] + NADPH + H+ (R04964, EC 1.1.1.100). Catalysed by 3-oxoacyl-[acyl-carrier protein] reductase: fabG.
(19) (3R)-3-Hydroxydodecanoyl-[acyl-carrier protein] => trans-Dodec-2-enoyl-[acp]. (3R)-3-Hydroxydodecanoyl-[acyl-carrier protein] <=> trans-Dodec-2-enoyl-[acp] + H2O (R04965, EC 4.2.1.59). Catalysed by UDP-3-O-[3-hydroxymyristoyl] N-acetylglucosamine deacetylase / 3-hydroxyacyl-[acyl-carrier-protein] dehydratase: K6V30_09595.
(20) trans-Dodec-2-enoyl-[acp] => Dodecanoyl-[acyl-carrier protein]. Dodecanoyl-[acyl-carrier protein] + NAD+ <=> trans-Dodec-2-enoyl-[acp] + NADH + H+ (R04724, EC 1.3.1.9). Catalysed by enoyl-[acyl-carrier protein] reductase I: K6V30_09500; enoyl-[acyl-carrier protein] reductase II: K6V30_21295. Alternatively: Dodecanoyl-[acyl-carrier protein] + NADP+ <=> trans-Dodec-2-enoyl-[acp] + NADPH + H+ (R04725, EC 1.3.1.10). Catalysed by enoyl-[acyl-carrier protein] reductase I: K6V30_09500.
(21) Dodecanoyl-[acyl-carrier protein] + Malonyl-[acyl-carrier protein] => 3-Oxotetradecanoyl-[acp]. Dodecanoyl-[acyl-carrier protein] + Malonyl-[acyl-carrier protein] <=> 3-Oxotetradecanoyl-[acp] + CO2 + Acyl-carrier protein (R04726, EC 2.3.1.179). Catalysed by 3-oxoacyl-[acyl-carrier-protein] synthase II: fabF.
(22) 3-Oxotetradecanoyl-[acp] => (3R)-3-Hydroxytetradecanoyl-[acyl-carrier protein]. (3R)-3-Hydroxytetradecanoyl-[acyl-carrier protein] + NADP+ <=> 3-Oxotetradecanoyl-[acp] + NADPH + H+ (R04566, EC 1.1.1.100). Catalysed by 3-oxoacyl-[acyl-carrier protein] reductase: fabG.
(23) (3R)-3-Hydroxytetradecanoyl-[acyl-carrier protein] => trans-Tetradec-2-enoyl-[acp]. (3R)-3-Hydroxytetradecanoyl-[acyl-carrier protein] <=> trans-Tetradec-2-enoyl-[acp] + H2O (R04568, EC 4.2.1.59). Catalysed by UDP-3-O-[3-hydroxymyristoyl] N-acetylglucosamine deacetylase / 3-hydroxyacyl-[acyl-carrier-protein] dehydratase: K6V30_09595.
(24) trans-Tetradec-2-enoyl-[acp] => Tetradecanoyl-[acp]. Tetradecanoyl-[acp] + NAD+ <=> trans-Tetradec-2-enoyl-[acp] + NADH + H+ (R04966, EC 1.3.1.9). Catalysed by enoyl-[acyl-carrier protein] reductase I: K6V30_09500; enoyl-[acyl-carrier protein] reductase II: K6V30_21295. Alternatively: Tetradecanoyl-[acp] + NADP+ <=> trans-Tetradec-2-enoyl-[acp] + NADPH + H+ (R04967, EC 1.3.1.10). Catalysed by enoyl-[acyl-carrier protein] reductase I: K6V30_09500.
(25) Tetradecanoyl-[acp] + Malonyl-[acyl-carrier protein] => 3-Oxohexadecanoyl-[acp]. Tetradecanoyl-[acp] + Malonyl-[acyl-carrier protein] <=> 3-Oxohexadecanoyl-[acp] + CO2 + Acyl-carrier protein (R04968, EC 2.3.1.179). Catalysed by 3-oxoacyl-[acyl-carrier-protein] synthase II: fabF.
(26) 3-Oxohexadecanoyl-[acp] => (3R)-3-Hydroxypalmitoyl-[acyl-carrier protein]. (3R)-3-Hydroxypalmitoyl-[acyl-carrier protein] + NADP+ <=> 3-Oxohexadecanoyl-[acp] + NADPH + H+ (R04543, EC 1.1.1.100). Catalysed by 3-oxoacyl-[acyl-carrier protein] reductase: fabG.
(27) (3R)-3-Hydroxypalmitoyl-[acyl-carrier protein] => trans-Hexadec-2-enoyl-[acp]. (3R)-3-Hydroxypalmitoyl-[acyl-carrier protein] <=> trans-Hexadec-2-enoyl-[acp] + H2O (R04544, EC 4.2.1.59). Catalysed by UDP-3-O-[3-hydroxymyristoyl] N-acetylglucosamine deacetylase / 3-hydroxyacyl-[acyl-carrier-protein] dehydratase: K6V30_09595.
(28) trans-Hexadec-2-enoyl-[acp] => Hexadecanoyl-[acp]. Hexadecanoyl-[acp] + NAD+ <=> trans-Hexadec-2-enoyl-[acp] + NADH + H+ (R04969, EC 1.3.1.9). Catalysed by enoyl-[acyl-carrier protein] reductase I: K6V30_09500; enoyl-[acyl-carrier protein] reductase II: K6V30_21295. Alternatively: Hexadecanoyl-[acp] + NADP+ <=> trans-Hexadec-2-enoyl-[acp] + NADPH + H+ (R04970, EC 1.3.1.10). Catalysed by enoyl-[acyl-carrier protein] reductase I: K6V30_09500.

Fatty acid biosynthesis, initiation (module M00082, partly present):
(1) Acetyl-CoA => Malonyl-CoA. ATP + Acetyl-CoA + HCO3- <=> ADP + Orthophosphate + Malonyl-CoA (R00742, EC 6.4.1.2). Catalysed by acetyl-CoA carboxylase, biotin carboxylase subunit: accC (K6V30_20505), accC (K6V30_23825).
(2) Malonyl-CoA => Malonyl-[acyl-carrier protein]. Malonyl-CoA + Acyl-carrier protein <=> CoA + Malonyl-[acyl-carrier protein] (R01626, EC 2.3.1.39). Catalysed by [acyl-carrier-protein] S-malonyltransferase: fabD (K6V30_16965).
(3) From the substrate of step 1: Acetyl-CoA => Acetyl-[acyl-carrier protein]. Reaction R01624.
(4) Acetyl-[acyl-carrier protein] + Malonyl-[acyl-carrier protein] => Acetoacetyl-[acp]. Reaction R04355 (fabF), as in step 1 of module M00083.
- Alternative to steps 3-4: Acetyl-CoA + Malonyl-[acyl-carrier protein] => Acetoacetyl-[acp]. Acetyl-CoA + Malonyl-[acyl-carrier protein] <=> Acetoacetyl-[acp] + CoA + CO2 (R10707, EC 2.3.1.180). Catalysed by 3-oxoacyl-[acyl-carrier-protein] synthase III: K6V30_07615, K6V30_13370, K6V30_23565.

Further reactions:
- Hexadecanoic acid => Palmitoyl-CoA. ATP + Hexadecanoic acid + CoA <=> AMP + Palmitoyl-CoA + Diphosphate (R01280, EC 6.2.1.3). Catalysed by long-chain-fatty-acid---CoA ligase: K6V30_00495, K6V30_06220, K6V30_15440, K6V30_18095.
- Hexadecanoyl-[acp] => 3-Oxostearoyl-[acp]. Hexadecanoyl-[acp] + Malonyl-[acyl-carrier protein] <=> 3-Oxostearoyl-[acp] + Acyl-carrier protein + CO2 (R07762, EC 2.3.1.179). Catalysed by 3-oxoacyl-[acyl-carrier-protein] synthase II: fabF.
- 3-Oxostearoyl-[acp] => (3R)-3-Hydroxyoctadecanoyl-[acyl-carrier protein]. 3-Oxostearoyl-[acp] + NADPH + H+ <=> (3R)-3-Hydroxyoctadecanoyl-[acyl-carrier protein] + NADP+ (R07763, EC 1.1.1.100). Catalysed by 3-oxoacyl-[acyl-carrier protein] reductase: fabG.
- (2E)-Octadecenoyl-[acp] => Octadecanoyl-[acyl-carrier protein]. (2E)-Octadecenoyl-[acp] + NADH + H+ <=> Octadecanoyl-[acyl-carrier protein] + NAD+ (R07765, EC 1.3.1.9). Catalysed by enoyl-[acyl-carrier protein] reductase I: K6V30_09500; enoyl-[acyl-carrier protein] reductase II: K6V30_21295.

Modules complete in this genome:
- beta-Oxidation, acyl-CoA synthesis (M00086)
- Fatty acid biosynthesis, elongation (M00083)
